Synthesis and degradation of ketone bodies in Rickettsia canadensis (strain McKiel)
Subsystem of Path2Models BMID000000141533, a genome-scale metabolic model of Rickettsia canadensis (strain McKiel). It holds 2 reactions and 5 genes.
The model assigns no subsystems; reactions are grouped by the KEGG pathway of their KEGG reaction, so a group may be only a fragment of its pathway. Arrows are two-way because the pipeline did not curate directions.

reaction | equation | compartment | EC | gene rule | PMID
(R)-3-Hydroxybutanoate:NAD+ oxidoreductase | (R)-3-hydroxybutanoate + NAD(+) <=> H(+) + NADH(2-) + acetoacetate | intracellular | 1.1.1.30 | A1E_05640 or A1E_05645 | -
succinyl-CoA:acetoacetate CoA-transferase | acetoacetate + succinyl-CoA(5-) <=> acetoacetyl-CoA(4-) + succinate(2-) | intracellular | 2.8.3.5 | A1E_01865 or A1E_01870 or A1E_01875 | -